One subsystem of HepG2_ecModel_protConstrained (SysBioChalmers/EnzymeConstrained_humanModels), a genome-scale metabolic model of an organism or community that the file does not name: 15144 reactions and 1271 genes (part 23 of 68).
The model file names no subsystems; reactions are grouped by the subsystem or pathway that their identifiers have in BiGG, VMH, KEGG or MetaCyc, so a group may be only a fragment of its pathway.

reaction | equation | compartment | EC | gene rule | PMID
(No1) | 1.87688e-05 prot_P09110 [extracellular] + pmet_HMR_3428 [mitochondria] → 10 acetyl-CoA [mitochondria] + 4 FADH2 [mitochondria] + 9 H+ [mitochondria] + 9 NADH [mitochondria] | several | - | - | -
(No2) | 1.37589e-06 prot_Q99714 [extracellular] + pmet_HMR_3428 [mitochondria] → 10 acetyl-CoA [mitochondria] + 4 FADH2 [mitochondria] + 9 H+ [mitochondria] + 9 NADH [mitochondria] | several | - | - | -
(No3) | 6.82501e-06 prot_P49748 [extracellular] + pmet_HMR_3428 [mitochondria] → 10 acetyl-CoA [mitochondria] + 4 FADH2 [mitochondria] + 9 H+ [mitochondria] + 9 NADH [mitochondria] | several | - | - | -
(No4) | 2.38368e-06 prot_P40939 [extracellular] + pmet_HMR_3428 [mitochondria] → 10 acetyl-CoA [mitochondria] + 4 FADH2 [mitochondria] + 9 H+ [mitochondria] + 9 NADH [mitochondria] | several | - | - | -
(No5) | 1.44676e-05 prot_P11310 [extracellular] + pmet_HMR_3428 [mitochondria] → 10 acetyl-CoA [mitochondria] + 4 FADH2 [mitochondria] + 9 H+ [mitochondria] + 9 NADH [mitochondria] | several | - | - | -
(No6) | 4.90167e-08 prot_P30084 [extracellular] + pmet_HMR_3428 [mitochondria] → 10 acetyl-CoA [mitochondria] + 4 FADH2 [mitochondria] + 9 H+ [mitochondria] + 9 NADH [mitochondria] | several | - | - | -
(No7) | 1.87688e-05 prot_P55084 [extracellular] + pmet_HMR_3428 [mitochondria] → 10 acetyl-CoA [mitochondria] + 4 FADH2 [mitochondria] + 9 H+ [mitochondria] + 9 NADH [mitochondria] | several | - | - | -
(No8) | 1.37589e-06 prot_Q16836 [extracellular] + pmet_HMR_3428 [mitochondria] → 10 acetyl-CoA [mitochondria] + 4 FADH2 [mitochondria] + 9 H+ [mitochondria] + 9 NADH [mitochondria] | several | - | - | -
(No9) | 1.87688e-05 prot_P42765 [extracellular] + pmet_HMR_3428 [mitochondria] → 10 acetyl-CoA [mitochondria] + 4 FADH2 [mitochondria] + 9 H+ [mitochondria] + 9 NADH [mitochondria] | several | - | - | -
(No10) | 2.86369e-08 prot_Q9H845 [extracellular] + pmet_HMR_3428 [mitochondria] → 10 acetyl-CoA [mitochondria] + 4 FADH2 [mitochondria] + 9 H+ [mitochondria] + 9 NADH [mitochondria] | several | - | - | -
(No1) | 1.87688e-05 prot_P09110 [extracellular] + pmet_HMR_3429 [mitochondria] → 11 acetyl-CoA [mitochondria] + 5 FADH2 [mitochondria] + 10 H+ [mitochondria] + 10 NADH [mitochondria] | several | - | - | -
(No2) | 1.52877e-06 prot_Q99714 [extracellular] + pmet_HMR_3429 [mitochondria] → 11 acetyl-CoA [mitochondria] + 5 FADH2 [mitochondria] + 10 H+ [mitochondria] + 10 NADH [mitochondria] | several | - | - | -
(No3) | 6.82501e-06 prot_P49748 [extracellular] + pmet_HMR_3429 [mitochondria] → 11 acetyl-CoA [mitochondria] + 5 FADH2 [mitochondria] + 10 H+ [mitochondria] + 10 NADH [mitochondria] | several | - | - | -
(No4) | 2.38368e-06 prot_P40939 [extracellular] + pmet_HMR_3429 [mitochondria] → 11 acetyl-CoA [mitochondria] + 5 FADH2 [mitochondria] + 10 H+ [mitochondria] + 10 NADH [mitochondria] | several | - | - | -
(No5) | 1.44676e-05 prot_P11310 [extracellular] + pmet_HMR_3429 [mitochondria] → 11 acetyl-CoA [mitochondria] + 5 FADH2 [mitochondria] + 10 H+ [mitochondria] + 10 NADH [mitochondria] | several | - | - | -
(No6) | 4.90167e-08 prot_P30084 [extracellular] + pmet_HMR_3429 [mitochondria] → 11 acetyl-CoA [mitochondria] + 5 FADH2 [mitochondria] + 10 H+ [mitochondria] + 10 NADH [mitochondria] | several | - | - | -
(No7) | 1.87688e-05 prot_P55084 [extracellular] + pmet_HMR_3429 [mitochondria] → 11 acetyl-CoA [mitochondria] + 5 FADH2 [mitochondria] + 10 H+ [mitochondria] + 10 NADH [mitochondria] | several | - | - | -
(No8) | 1.52877e-06 prot_Q16836 [extracellular] + pmet_HMR_3429 [mitochondria] → 11 acetyl-CoA [mitochondria] + 5 FADH2 [mitochondria] + 10 H+ [mitochondria] + 10 NADH [mitochondria] | several | - | - | -
(No9) | 1.87688e-05 prot_P42765 [extracellular] + pmet_HMR_3429 [mitochondria] → 11 acetyl-CoA [mitochondria] + 5 FADH2 [mitochondria] + 10 H+ [mitochondria] + 10 NADH [mitochondria] | several | - | - | -
(No10) | 2.86369e-08 prot_Q9H845 [extracellular] + pmet_HMR_3429 [mitochondria] → 11 acetyl-CoA [mitochondria] + 5 FADH2 [mitochondria] + 10 H+ [mitochondria] + 10 NADH [mitochondria] | several | - | - | -
(No1) | 1.87688e-05 prot_P09110 [extracellular] + pmet_HMR_3430 [mitochondria] → 11 acetyl-CoA [mitochondria] + 4 FADH2 [mitochondria] + 10 H+ [mitochondria] + 10 NADH [mitochondria] | several | - | - | -
(No2) | 1.52877e-06 prot_Q99714 [extracellular] + pmet_HMR_3430 [mitochondria] → 11 acetyl-CoA [mitochondria] + 4 FADH2 [mitochondria] + 10 H+ [mitochondria] + 10 NADH [mitochondria] | several | - | - | -
(No3) | 6.82501e-06 prot_P49748 [extracellular] + pmet_HMR_3430 [mitochondria] → 11 acetyl-CoA [mitochondria] + 4 FADH2 [mitochondria] + 10 H+ [mitochondria] + 10 NADH [mitochondria] | several | - | - | -
(No4) | 2.38368e-06 prot_P40939 [extracellular] + pmet_HMR_3430 [mitochondria] → 11 acetyl-CoA [mitochondria] + 4 FADH2 [mitochondria] + 10 H+ [mitochondria] + 10 NADH [mitochondria] | several | - | - | -
(No5) | 1.44676e-05 prot_P11310 [extracellular] + pmet_HMR_3430 [mitochondria] → 11 acetyl-CoA [mitochondria] + 4 FADH2 [mitochondria] + 10 H+ [mitochondria] + 10 NADH [mitochondria] | several | - | - | -
(No6) | 4.90167e-08 prot_P30084 [extracellular] + pmet_HMR_3430 [mitochondria] → 11 acetyl-CoA [mitochondria] + 4 FADH2 [mitochondria] + 10 H+ [mitochondria] + 10 NADH [mitochondria] | several | - | - | -
(No7) | 1.87688e-05 prot_P55084 [extracellular] + pmet_HMR_3430 [mitochondria] → 11 acetyl-CoA [mitochondria] + 4 FADH2 [mitochondria] + 10 H+ [mitochondria] + 10 NADH [mitochondria] | several | - | - | -
(No8) | 1.52877e-06 prot_Q16836 [extracellular] + pmet_HMR_3430 [mitochondria] → 11 acetyl-CoA [mitochondria] + 4 FADH2 [mitochondria] + 10 H+ [mitochondria] + 10 NADH [mitochondria] | several | - | - | -
(No9) | 1.87688e-05 prot_P42765 [extracellular] + pmet_HMR_3430 [mitochondria] → 11 acetyl-CoA [mitochondria] + 4 FADH2 [mitochondria] + 10 H+ [mitochondria] + 10 NADH [mitochondria] | several | - | - | -
(No10) | 2.86369e-08 prot_Q9H845 [extracellular] + pmet_HMR_3430 [mitochondria] → 11 acetyl-CoA [mitochondria] + 4 FADH2 [mitochondria] + 10 H+ [mitochondria] + 10 NADH [mitochondria] | several | - | - | -
(No1) | 1.87688e-05 prot_P09110 [extracellular] + pmet_HMR_3431 [mitochondria] → 10 acetyl-CoA [mitochondria] + 6 FADH2 [mitochondria] + 9 H+ [mitochondria] + 9 NADH [mitochondria] | several | - | - | -
(No2) | 1.37589e-06 prot_Q99714 [extracellular] + pmet_HMR_3431 [mitochondria] → 10 acetyl-CoA [mitochondria] + 6 FADH2 [mitochondria] + 9 H+ [mitochondria] + 9 NADH [mitochondria] | several | - | - | -
(No3) | 6.82501e-06 prot_P49748 [extracellular] + pmet_HMR_3431 [mitochondria] → 10 acetyl-CoA [mitochondria] + 6 FADH2 [mitochondria] + 9 H+ [mitochondria] + 9 NADH [mitochondria] | several | - | - | -
(No4) | 2.38368e-06 prot_P40939 [extracellular] + pmet_HMR_3431 [mitochondria] → 10 acetyl-CoA [mitochondria] + 6 FADH2 [mitochondria] + 9 H+ [mitochondria] + 9 NADH [mitochondria] | several | - | - | -
(No5) | 1.44676e-05 prot_P11310 [extracellular] + pmet_HMR_3431 [mitochondria] → 10 acetyl-CoA [mitochondria] + 6 FADH2 [mitochondria] + 9 H+ [mitochondria] + 9 NADH [mitochondria] | several | - | - | -
(No6) | 4.90167e-08 prot_P30084 [extracellular] + pmet_HMR_3431 [mitochondria] → 10 acetyl-CoA [mitochondria] + 6 FADH2 [mitochondria] + 9 H+ [mitochondria] + 9 NADH [mitochondria] | several | - | - | -
(No7) | 1.87688e-05 prot_P55084 [extracellular] + pmet_HMR_3431 [mitochondria] → 10 acetyl-CoA [mitochondria] + 6 FADH2 [mitochondria] + 9 H+ [mitochondria] + 9 NADH [mitochondria] | several | - | - | -
(No8) | 1.37589e-06 prot_Q16836 [extracellular] + pmet_HMR_3431 [mitochondria] → 10 acetyl-CoA [mitochondria] + 6 FADH2 [mitochondria] + 9 H+ [mitochondria] + 9 NADH [mitochondria] | several | - | - | -
(No9) | 1.87688e-05 prot_P42765 [extracellular] + pmet_HMR_3431 [mitochondria] → 10 acetyl-CoA [mitochondria] + 6 FADH2 [mitochondria] + 9 H+ [mitochondria] + 9 NADH [mitochondria] | several | - | - | -
(No10) | 2.86369e-08 prot_Q9H845 [extracellular] + pmet_HMR_3431 [mitochondria] → 10 acetyl-CoA [mitochondria] + 6 FADH2 [mitochondria] + 9 H+ [mitochondria] + 9 NADH [mitochondria] | several | - | - | -
(No1) | 1.87688e-05 prot_P09110 [extracellular] + pmet_HMR_3432 [mitochondria] → 11 acetyl-CoA [mitochondria] + 7 FADH2 [mitochondria] + 10 H+ [mitochondria] + 10 NADH [mitochondria] | several | - | - | -
(No2) | 1.52877e-06 prot_Q99714 [extracellular] + pmet_HMR_3432 [mitochondria] → 11 acetyl-CoA [mitochondria] + 7 FADH2 [mitochondria] + 10 H+ [mitochondria] + 10 NADH [mitochondria] | several | - | - | -
(No3) | 6.82501e-06 prot_P49748 [extracellular] + pmet_HMR_3432 [mitochondria] → 11 acetyl-CoA [mitochondria] + 7 FADH2 [mitochondria] + 10 H+ [mitochondria] + 10 NADH [mitochondria] | several | - | - | -
(No4) | 2.38368e-06 prot_P40939 [extracellular] + pmet_HMR_3432 [mitochondria] → 11 acetyl-CoA [mitochondria] + 7 FADH2 [mitochondria] + 10 H+ [mitochondria] + 10 NADH [mitochondria] | several | - | - | -
(No5) | 1.44676e-05 prot_P11310 [extracellular] + pmet_HMR_3432 [mitochondria] → 11 acetyl-CoA [mitochondria] + 7 FADH2 [mitochondria] + 10 H+ [mitochondria] + 10 NADH [mitochondria] | several | - | - | -
(No6) | 4.90167e-08 prot_P30084 [extracellular] + pmet_HMR_3432 [mitochondria] → 11 acetyl-CoA [mitochondria] + 7 FADH2 [mitochondria] + 10 H+ [mitochondria] + 10 NADH [mitochondria] | several | - | - | -
(No7) | 1.87688e-05 prot_P55084 [extracellular] + pmet_HMR_3432 [mitochondria] → 11 acetyl-CoA [mitochondria] + 7 FADH2 [mitochondria] + 10 H+ [mitochondria] + 10 NADH [mitochondria] | several | - | - | -
(No8) | 1.52877e-06 prot_Q16836 [extracellular] + pmet_HMR_3432 [mitochondria] → 11 acetyl-CoA [mitochondria] + 7 FADH2 [mitochondria] + 10 H+ [mitochondria] + 10 NADH [mitochondria] | several | - | - | -
(No9) | 1.87688e-05 prot_P42765 [extracellular] + pmet_HMR_3432 [mitochondria] → 11 acetyl-CoA [mitochondria] + 7 FADH2 [mitochondria] + 10 H+ [mitochondria] + 10 NADH [mitochondria] | several | - | - | -
(No10) | 2.86369e-08 prot_Q9H845 [extracellular] + pmet_HMR_3432 [mitochondria] → 11 acetyl-CoA [mitochondria] + 7 FADH2 [mitochondria] + 10 H+ [mitochondria] + 10 NADH [mitochondria] | several | - | - | -
(No1) | 1.87688e-05 prot_P09110 [extracellular] + pmet_HMR_3433 [mitochondria] → 11 acetyl-CoA [mitochondria] + 6 FADH2 [mitochondria] + 10 H+ [mitochondria] + 10 NADH [mitochondria] | several | - | - | -
(No2) | 1.52877e-06 prot_Q99714 [extracellular] + pmet_HMR_3433 [mitochondria] → 11 acetyl-CoA [mitochondria] + 6 FADH2 [mitochondria] + 10 H+ [mitochondria] + 10 NADH [mitochondria] | several | - | - | -
(No3) | 6.82501e-06 prot_P49748 [extracellular] + pmet_HMR_3433 [mitochondria] → 11 acetyl-CoA [mitochondria] + 6 FADH2 [mitochondria] + 10 H+ [mitochondria] + 10 NADH [mitochondria] | several | - | - | -
(No4) | 2.38368e-06 prot_P40939 [extracellular] + pmet_HMR_3433 [mitochondria] → 11 acetyl-CoA [mitochondria] + 6 FADH2 [mitochondria] + 10 H+ [mitochondria] + 10 NADH [mitochondria] | several | - | - | -
(No5) | 1.44676e-05 prot_P11310 [extracellular] + pmet_HMR_3433 [mitochondria] → 11 acetyl-CoA [mitochondria] + 6 FADH2 [mitochondria] + 10 H+ [mitochondria] + 10 NADH [mitochondria] | several | - | - | -
(No6) | 4.90167e-08 prot_P30084 [extracellular] + pmet_HMR_3433 [mitochondria] → 11 acetyl-CoA [mitochondria] + 6 FADH2 [mitochondria] + 10 H+ [mitochondria] + 10 NADH [mitochondria] | several | - | - | -
(No7) | 1.87688e-05 prot_P55084 [extracellular] + pmet_HMR_3433 [mitochondria] → 11 acetyl-CoA [mitochondria] + 6 FADH2 [mitochondria] + 10 H+ [mitochondria] + 10 NADH [mitochondria] | several | - | - | -
(No8) | 1.52877e-06 prot_Q16836 [extracellular] + pmet_HMR_3433 [mitochondria] → 11 acetyl-CoA [mitochondria] + 6 FADH2 [mitochondria] + 10 H+ [mitochondria] + 10 NADH [mitochondria] | several | - | - | -
(No9) | 1.87688e-05 prot_P42765 [extracellular] + pmet_HMR_3433 [mitochondria] → 11 acetyl-CoA [mitochondria] + 6 FADH2 [mitochondria] + 10 H+ [mitochondria] + 10 NADH [mitochondria] | several | - | - | -
(No10) | 2.86369e-08 prot_Q9H845 [extracellular] + pmet_HMR_3433 [mitochondria] → 11 acetyl-CoA [mitochondria] + 6 FADH2 [mitochondria] + 10 H+ [mitochondria] + 10 NADH [mitochondria] | several | - | - | -
(No1) | 6.82501e-06 prot_P49748 [extracellular] + pmet_HMR_3170 [mitochondria] → (2E)-heneicosenoyl-CoA [mitochondria] + FADH2 [mitochondria] | several | - | - | -
(No2) | 1.44676e-05 prot_P11310 [extracellular] + pmet_HMR_3170 [mitochondria] → (2E)-heneicosenoyl-CoA [mitochondria] + FADH2 [mitochondria] | several | - | - | -
(No3) | 2.86369e-08 prot_Q9H845 [extracellular] + pmet_HMR_3170 [mitochondria] → (2E)-heneicosenoyl-CoA [mitochondria] + FADH2 [mitochondria] | several | - | - | -
(No1) | 2.38368e-06 prot_P40939 [extracellular] + pmet_HMR_3171 [mitochondria] → 3-hydroxyheneicosanoyl-CoA [mitochondria] | several | - | - | -
(No2) | 4.90167e-08 prot_P30084 [extracellular] + pmet_HMR_3171 [mitochondria] → 3-hydroxyheneicosanoyl-CoA [mitochondria] | several | - | - | -
(No1) | 1.52877e-07 prot_Q99714 [extracellular] + pmet_HMR_3172 [mitochondria] → 3-oxoheneicosanoyl-CoA [mitochondria] + H+ [mitochondria] + NADH [mitochondria] | several | - | - | -
(No2) | 2.38368e-06 prot_P40939 [extracellular] + pmet_HMR_3172 [mitochondria] → 3-oxoheneicosanoyl-CoA [mitochondria] + H+ [mitochondria] + NADH [mitochondria] | several | - | - | -
(No3) | 1.52877e-07 prot_Q16836 [extracellular] + pmet_HMR_3172 [mitochondria] → 3-oxoheneicosanoyl-CoA [mitochondria] + H+ [mitochondria] + NADH [mitochondria] | several | - | - | -
(No1) | 2.38368e-06 prot_P40939 [extracellular] + pmet_HMR_3173 [mitochondria] → acetyl-CoA [mitochondria] + nonadecanoyl-CoA [mitochondria] | several | - | - | -
(No2) | 1.87688e-05 prot_P55084 [extracellular] + pmet_HMR_3173 [mitochondria] → acetyl-CoA [mitochondria] + nonadecanoyl-CoA [mitochondria] | several | - | - | -
(No3) | 1.87688e-05 prot_P42765 [extracellular] + pmet_HMR_3173 [mitochondria] → acetyl-CoA [mitochondria] + nonadecanoyl-CoA [mitochondria] | several | - | - | -
(No1) | 6.82501e-06 prot_P49748 [extracellular] + pmet_HMR_3174 [mitochondria] → (2E)-nonadecenoyl-CoA [mitochondria] + FADH2 [mitochondria] | several | - | - | -
(No2) | 1.44676e-05 prot_P11310 [extracellular] + pmet_HMR_3174 [mitochondria] → (2E)-nonadecenoyl-CoA [mitochondria] + FADH2 [mitochondria] | several | - | - | -
(No3) | 2.86369e-08 prot_Q9H845 [extracellular] + pmet_HMR_3174 [mitochondria] → (2E)-nonadecenoyl-CoA [mitochondria] + FADH2 [mitochondria] | several | - | - | -
(No1) | 2.38368e-06 prot_P40939 [extracellular] + pmet_HMR_3175 [mitochondria] → 3-hydroxynonadecanoyl-CoA [mitochondria] | several | - | - | -
(No2) | 4.90167e-08 prot_P30084 [extracellular] + pmet_HMR_3175 [mitochondria] → 3-hydroxynonadecanoyl-CoA [mitochondria] | several | - | - | -
(No1) | 1.52877e-07 prot_Q99714 [extracellular] + pmet_HMR_3176 [mitochondria] → 3-oxononadecanoyl-CoA [mitochondria] + H+ [mitochondria] + NADH [mitochondria] | several | - | - | -
(No2) | 2.38368e-06 prot_P40939 [extracellular] + pmet_HMR_3176 [mitochondria] → 3-oxononadecanoyl-CoA [mitochondria] + H+ [mitochondria] + NADH [mitochondria] | several | - | - | -
(No3) | 1.52877e-07 prot_Q16836 [extracellular] + pmet_HMR_3176 [mitochondria] → 3-oxononadecanoyl-CoA [mitochondria] + H+ [mitochondria] + NADH [mitochondria] | several | - | - | -
(No1) | 2.38368e-06 prot_P40939 [extracellular] + pmet_HMR_3177 [mitochondria] → acetyl-CoA [mitochondria] + heptadecanoyl-CoA [mitochondria] | several | - | - | -
(No2) | 1.87688e-05 prot_P55084 [extracellular] + pmet_HMR_3177 [mitochondria] → acetyl-CoA [mitochondria] + heptadecanoyl-CoA [mitochondria] | several | - | - | -
(No3) | 1.87688e-05 prot_P42765 [extracellular] + pmet_HMR_3177 [mitochondria] → acetyl-CoA [mitochondria] + heptadecanoyl-CoA [mitochondria] | several | - | - | -
(No1) | 6.82501e-06 prot_P49748 [extracellular] + pmet_HMR_3178 [mitochondria] → (2E)-heptadecenoyl-CoA [mitochondria] + FADH2 [mitochondria] | several | - | - | -
(No2) | 1.44676e-05 prot_P11310 [extracellular] + pmet_HMR_3178 [mitochondria] → (2E)-heptadecenoyl-CoA [mitochondria] + FADH2 [mitochondria] | several | - | - | -
(No3) | 2.86369e-08 prot_Q9H845 [extracellular] + pmet_HMR_3178 [mitochondria] → (2E)-heptadecenoyl-CoA [mitochondria] + FADH2 [mitochondria] | several | - | - | -
(No1) | 2.38368e-06 prot_P40939 [extracellular] + pmet_HMR_3179 [mitochondria] → 3-hydroxyheptadecanoyl-CoA [mitochondria] | several | - | - | -
(No2) | 4.90167e-08 prot_P30084 [extracellular] + pmet_HMR_3179 [mitochondria] → 3-hydroxyheptadecanoyl-CoA [mitochondria] | several | - | - | -
(No1) | 1.52877e-07 prot_Q99714 [extracellular] + pmet_HMR_3180 [mitochondria] → 3-oxoheptadecanoyl-CoA [mitochondria] + H+ [mitochondria] + NADH [mitochondria] | several | - | - | -
(No2) | 2.38368e-06 prot_P40939 [extracellular] + pmet_HMR_3180 [mitochondria] → 3-oxoheptadecanoyl-CoA [mitochondria] + H+ [mitochondria] + NADH [mitochondria] | several | - | - | -
(No3) | 1.52877e-07 prot_Q16836 [extracellular] + pmet_HMR_3180 [mitochondria] → 3-oxoheptadecanoyl-CoA [mitochondria] + H+ [mitochondria] + NADH [mitochondria] | several | - | - | -
(No1) | 2.38368e-06 prot_P40939 [extracellular] + pmet_HMR_3181 [mitochondria] → acetyl-CoA [mitochondria] + pentadecanoyl-CoA [mitochondria] | several | - | - | -
(No2) | 1.87688e-05 prot_P55084 [extracellular] + pmet_HMR_3181 [mitochondria] → acetyl-CoA [mitochondria] + pentadecanoyl-CoA [mitochondria] | several | - | - | -
(No3) | 1.87688e-05 prot_P42765 [extracellular] + pmet_HMR_3181 [mitochondria] → acetyl-CoA [mitochondria] + pentadecanoyl-CoA [mitochondria] | several | - | - | -
(No1) | 6.82501e-06 prot_P49748 [extracellular] + pmet_HMR_3182 [mitochondria] → (2E)-pentadecenoyl-CoA [mitochondria] + FADH2 [mitochondria] | several | - | - | -
(No2) | 1.44676e-05 prot_P11310 [extracellular] + pmet_HMR_3182 [mitochondria] → (2E)-pentadecenoyl-CoA [mitochondria] + FADH2 [mitochondria] | several | - | - | -
(No3) | 2.86369e-08 prot_Q9H845 [extracellular] + pmet_HMR_3182 [mitochondria] → (2E)-pentadecenoyl-CoA [mitochondria] + FADH2 [mitochondria] | several | - | - | -
(No1) | 2.38368e-06 prot_P40939 [extracellular] + pmet_HMR_3183 [mitochondria] → 3-hydroxypentadecanoyl-CoA [mitochondria] | several | - | - | -
(No2) | 4.90167e-08 prot_P30084 [extracellular] + pmet_HMR_3183 [mitochondria] → 3-hydroxypentadecanoyl-CoA [mitochondria] | several | - | - | -
(No1) | 1.52877e-07 prot_Q99714 [extracellular] + pmet_HMR_3184 [mitochondria] → 3-oxopentadecanoyl-CoA [mitochondria] + H+ [mitochondria] + NADH [mitochondria] | several | - | - | -
(No2) | 2.38368e-06 prot_P40939 [extracellular] + pmet_HMR_3184 [mitochondria] → 3-oxopentadecanoyl-CoA [mitochondria] + H+ [mitochondria] + NADH [mitochondria] | several | - | - | -
(No3) | 1.52877e-07 prot_Q16836 [extracellular] + pmet_HMR_3184 [mitochondria] → 3-oxopentadecanoyl-CoA [mitochondria] + H+ [mitochondria] + NADH [mitochondria] | several | - | - | -
(No1) | 2.38368e-06 prot_P40939 [extracellular] + pmet_HMR_3185 [mitochondria] → acetyl-CoA [mitochondria] + tridecanoyl-CoA [mitochondria] | several | - | - | -
(No2) | 1.87688e-05 prot_P55084 [extracellular] + pmet_HMR_3185 [mitochondria] → acetyl-CoA [mitochondria] + tridecanoyl-CoA [mitochondria] | several | - | - | -
(No3) | 1.87688e-05 prot_P42765 [extracellular] + pmet_HMR_3185 [mitochondria] → acetyl-CoA [mitochondria] + tridecanoyl-CoA [mitochondria] | several | - | - | -
(No1) | 6.82501e-06 prot_P49748 [extracellular] + pmet_HMR_3186 [mitochondria] → (2E)-tridecenoyl-CoA [mitochondria] + FADH2 [mitochondria] | several | - | - | -
(No2) | 1.44676e-05 prot_P11310 [extracellular] + pmet_HMR_3186 [mitochondria] → (2E)-tridecenoyl-CoA [mitochondria] + FADH2 [mitochondria] | several | - | - | -
(No3) | 2.86369e-08 prot_Q9H845 [extracellular] + pmet_HMR_3186 [mitochondria] → (2E)-tridecenoyl-CoA [mitochondria] + FADH2 [mitochondria] | several | - | - | -
(No1) | 2.38368e-06 prot_P40939 [extracellular] + pmet_HMR_3187 [mitochondria] → 3-hydroxytridecanoyl-CoA [mitochondria] | several | - | - | -
(No2) | 4.90167e-08 prot_P30084 [extracellular] + pmet_HMR_3187 [mitochondria] → 3-hydroxytridecanoyl-CoA [mitochondria] | several | - | - | -
(No1) | 1.52877e-07 prot_Q99714 [extracellular] + pmet_HMR_3188 [mitochondria] → 3-oxotridecanoyl-CoA [mitochondria] + H+ [mitochondria] + NADH [mitochondria] | several | - | - | -
(No2) | 2.38368e-06 prot_P40939 [extracellular] + pmet_HMR_3188 [mitochondria] → 3-oxotridecanoyl-CoA [mitochondria] + H+ [mitochondria] + NADH [mitochondria] | several | - | - | -
(No3) | 1.52877e-07 prot_Q16836 [extracellular] + pmet_HMR_3188 [mitochondria] → 3-oxotridecanoyl-CoA [mitochondria] + H+ [mitochondria] + NADH [mitochondria] | several | - | - | -
(No1) | 2.38368e-06 prot_P40939 [extracellular] + pmet_HMR_3189 [mitochondria] → acetyl-CoA [mitochondria] + undecanoyl-CoA [mitochondria] | several | - | - | -
(No2) | 1.87688e-05 prot_P55084 [extracellular] + pmet_HMR_3189 [mitochondria] → acetyl-CoA [mitochondria] + undecanoyl-CoA [mitochondria] | several | - | - | -
(No3) | 1.87688e-05 prot_P42765 [extracellular] + pmet_HMR_3189 [mitochondria] → acetyl-CoA [mitochondria] + undecanoyl-CoA [mitochondria] | several | - | - | -
(No1) | 1.44676e-05 prot_P11310 [extracellular] + pmet_HMR_3190 [mitochondria] → (2E)-undecenoyl-CoA [mitochondria] + FADH2 [mitochondria] | several | - | - | -
(No2) | 2.86369e-08 prot_Q9H845 [extracellular] + pmet_HMR_3190 [mitochondria] → (2E)-undecenoyl-CoA [mitochondria] + FADH2 [mitochondria] | several | - | - | -
(No1) | 2.38368e-06 prot_P40939 [extracellular] + pmet_HMR_3191 [mitochondria] → 3-hydroxyundecanoyl-CoA [mitochondria] | several | - | - | -
(No2) | 4.90167e-08 prot_P30084 [extracellular] + pmet_HMR_3191 [mitochondria] → 3-hydroxyundecanoyl-CoA [mitochondria] | several | - | - | -
(No1) | 1.52877e-07 prot_Q99714 [extracellular] + pmet_HMR_3192 [mitochondria] → 3-oxoundecanoyl-CoA [mitochondria] + H+ [mitochondria] + NADH [mitochondria] | several | - | - | -
(No2) | 2.38368e-06 prot_P40939 [extracellular] + pmet_HMR_3192 [mitochondria] → 3-oxoundecanoyl-CoA [mitochondria] + H+ [mitochondria] + NADH [mitochondria] | several | - | - | -
(No3) | 1.52877e-07 prot_Q16836 [extracellular] + pmet_HMR_3192 [mitochondria] → 3-oxoundecanoyl-CoA [mitochondria] + H+ [mitochondria] + NADH [mitochondria] | several | - | - | -
(No1) | 2.38368e-06 prot_P40939 [extracellular] + pmet_HMR_3193 [mitochondria] → acetyl-CoA [mitochondria] + nonanoyl-CoA [mitochondria] | several | - | - | -
(No2) | 1.87688e-05 prot_P55084 [extracellular] + pmet_HMR_3193 [mitochondria] → acetyl-CoA [mitochondria] + nonanoyl-CoA [mitochondria] | several | - | - | -
(No3) | 1.87688e-05 prot_P42765 [extracellular] + pmet_HMR_3193 [mitochondria] → acetyl-CoA [mitochondria] + nonanoyl-CoA [mitochondria] | several | - | - | -
(No1) | 1.44676e-05 prot_P11310 [extracellular] + pmet_HMR_3194 [mitochondria] → (2E)-nonenoyl-CoA [mitochondria] + FADH2 [mitochondria] | several | - | - | -
(No2) | 2.86369e-08 prot_Q9H845 [extracellular] + pmet_HMR_3194 [mitochondria] → (2E)-nonenoyl-CoA [mitochondria] + FADH2 [mitochondria] | several | - | - | -
(No1) | 2.38368e-06 prot_P40939 [extracellular] + pmet_HMR_3195 [mitochondria] → 3-hydroxynonanoyl-CoA [mitochondria] | several | - | - | -
(No2) | 4.90167e-08 prot_P30084 [extracellular] + pmet_HMR_3195 [mitochondria] → 3-hydroxynonanoyl-CoA [mitochondria] | several | - | - | -
(No1) | 1.52877e-07 prot_Q99714 [extracellular] + pmet_HMR_3196 [mitochondria] → 3-oxononanoyl-CoA [mitochondria] + H+ [mitochondria] + NADH [mitochondria] | several | - | - | -
(No2) | 2.38368e-06 prot_P40939 [extracellular] + pmet_HMR_3196 [mitochondria] → 3-oxononanoyl-CoA [mitochondria] + H+ [mitochondria] + NADH [mitochondria] | several | - | - | -
(No3) | 1.52877e-07 prot_Q16836 [extracellular] + pmet_HMR_3196 [mitochondria] → 3-oxononanoyl-CoA [mitochondria] + H+ [mitochondria] + NADH [mitochondria] | several | - | - | -
(No1) | 2.38368e-06 prot_P40939 [extracellular] + pmet_HMR_3197 [mitochondria] → acetyl-CoA [mitochondria] + heptanoyl-CoA [mitochondria] | several | - | - | -
(No2) | 1.87688e-05 prot_P55084 [extracellular] + pmet_HMR_3197 [mitochondria] → acetyl-CoA [mitochondria] + heptanoyl-CoA [mitochondria] | several | - | - | -
(No3) | 1.87688e-05 prot_P42765 [extracellular] + pmet_HMR_3197 [mitochondria] → acetyl-CoA [mitochondria] + heptanoyl-CoA [mitochondria] | several | - | - | -
(No1) | 1.44676e-05 prot_P11310 [extracellular] + pmet_HMR_3198 [mitochondria] → (2E)-heptenoyl-CoA [mitochondria] + FADH2 [mitochondria] | several | - | - | -
(No2) | 2.86369e-08 prot_Q9H845 [extracellular] + pmet_HMR_3198 [mitochondria] → (2E)-heptenoyl-CoA [mitochondria] + FADH2 [mitochondria] | several | - | - | -
(No1) | 2.38368e-06 prot_P40939 [extracellular] + pmet_HMR_3199 [mitochondria] → 3-hydroxyheptanoyl-CoA [mitochondria] | several | - | - | -
(No2) | 4.90167e-08 prot_P30084 [extracellular] + pmet_HMR_3199 [mitochondria] → 3-hydroxyheptanoyl-CoA [mitochondria] | several | - | - | -
(No1) | 1.52877e-07 prot_Q99714 [extracellular] + pmet_HMR_3200 [mitochondria] → 3-oxoheptanoyl-CoA [mitochondria] + H+ [mitochondria] + NADH [mitochondria] | several | - | - | -
(No2) | 2.38368e-06 prot_P40939 [extracellular] + pmet_HMR_3200 [mitochondria] → 3-oxoheptanoyl-CoA [mitochondria] + H+ [mitochondria] + NADH [mitochondria] | several | - | - | -
(No3) | 1.52877e-07 prot_Q16836 [extracellular] + pmet_HMR_3200 [mitochondria] → 3-oxoheptanoyl-CoA [mitochondria] + H+ [mitochondria] + NADH [mitochondria] | several | - | - | -
(No1) | 2.38368e-06 prot_P40939 [extracellular] + pmet_HMR_3201 [mitochondria] → acetyl-CoA [mitochondria] + pentanoyl-CoA [mitochondria] | several | - | - | -
(No1) | FAD [mitochondria] + pentanoyl-CoA [mitochondria] + 1.13379e-05 prot_P45954 [extracellular] → (2E)-pentenoyl-CoA [mitochondria] + FADH2 [mitochondria] | several | - | ACADSB | -
(No2) | 1.87688e-05 prot_P55084 [extracellular] + pmet_HMR_3201 [mitochondria] → acetyl-CoA [mitochondria] + pentanoyl-CoA [mitochondria] | several | - | - | -
(No3) | 1.87688e-05 prot_P42765 [extracellular] + pmet_HMR_3201 [mitochondria] → acetyl-CoA [mitochondria] + pentanoyl-CoA [mitochondria] | several | - | - | -
(No1) | 2.38368e-06 prot_P40939 [extracellular] + pmet_HMR_3203 [mitochondria] → 3-hydroxypentanoyl-CoA [mitochondria] | several | - | - | -
(No2) | 4.90167e-08 prot_P30084 [extracellular] + pmet_HMR_3203 [mitochondria] → 3-hydroxypentanoyl-CoA [mitochondria] | several | - | - | -
(No1) | 1.52877e-07 prot_Q99714 [extracellular] + pmet_HMR_3204 [mitochondria] → 3-oxopentanoyl-CoA [mitochondria] + H+ [mitochondria] + NADH [mitochondria] | several | - | - | -
(No2) | 2.38368e-06 prot_P40939 [extracellular] + pmet_HMR_3204 [mitochondria] → 3-oxopentanoyl-CoA [mitochondria] + H+ [mitochondria] + NADH [mitochondria] | several | - | - | -
(No3) | 1.52877e-07 prot_Q16836 [extracellular] + pmet_HMR_3204 [mitochondria] → 3-oxopentanoyl-CoA [mitochondria] + H+ [mitochondria] + NADH [mitochondria] | several | - | - | -
(No1) | 2.38368e-06 prot_P40939 [extracellular] + pmet_HMR_3205 [mitochondria] → acetyl-CoA [mitochondria] + propanoyl-CoA [mitochondria] | several | - | - | -
(No2) | 1.87688e-05 prot_P55084 [extracellular] + pmet_HMR_3205 [mitochondria] → acetyl-CoA [mitochondria] + propanoyl-CoA [mitochondria] | several | - | - | -
(No3) | 1.87688e-05 prot_P42765 [extracellular] + pmet_HMR_3205 [mitochondria] → acetyl-CoA [mitochondria] + propanoyl-CoA [mitochondria] | several | - | - | -
(No1) | 6.82501e-06 prot_P49748 [extracellular] + pmet_HMR_3240 [mitochondria] → FADH2 [mitochondria] + trans,cis-2,13-eicosadienoyl-CoA [mitochondria] | several | - | - | -
(No2) | 1.44676e-05 prot_P11310 [extracellular] + pmet_HMR_3240 [mitochondria] → FADH2 [mitochondria] + trans,cis-2,13-eicosadienoyl-CoA [mitochondria] | several | - | - | -
(No3) | 2.86369e-08 prot_Q9H845 [extracellular] + pmet_HMR_3240 [mitochondria] → FADH2 [mitochondria] + trans,cis-2,13-eicosadienoyl-CoA [mitochondria] | several | - | - | -
(No1) | 2.38368e-06 prot_P40939 [extracellular] + pmet_HMR_3241 [mitochondria] → 3(S)-hydroxy-13-cis-eicosenoyl-CoA [mitochondria] | several | - | - | -
(No2) | 4.90167e-08 prot_P30084 [extracellular] + pmet_HMR_3241 [mitochondria] → 3(S)-hydroxy-13-cis-eicosenoyl-CoA [mitochondria] | several | - | - | -
(No1) | 1.52877e-07 prot_Q99714 [extracellular] + pmet_HMR_3242 [mitochondria] → 3-oxo-13-cis-eicosenoyl-CoA [mitochondria] + H+ [mitochondria] + NADH [mitochondria] | several | - | - | -
(No2) | 2.38368e-06 prot_P40939 [extracellular] + pmet_HMR_3242 [mitochondria] → 3-oxo-13-cis-eicosenoyl-CoA [mitochondria] + H+ [mitochondria] + NADH [mitochondria] | several | - | - | -
(No3) | 1.52877e-07 prot_Q16836 [extracellular] + pmet_HMR_3242 [mitochondria] → 3-oxo-13-cis-eicosenoyl-CoA [mitochondria] + H+ [mitochondria] + NADH [mitochondria] | several | - | - | -
(No1) | 2.38368e-06 prot_P40939 [extracellular] + pmet_HMR_3243 [mitochondria] → acetyl-CoA [mitochondria] + cis-vaccenoyl-CoA [mitochondria] | several | - | - | -
(No2) | 1.87688e-05 prot_P55084 [extracellular] + pmet_HMR_3243 [mitochondria] → acetyl-CoA [mitochondria] + cis-vaccenoyl-CoA [mitochondria] | several | - | - | -
(No3) | 1.87688e-05 prot_P42765 [extracellular] + pmet_HMR_3243 [mitochondria] → acetyl-CoA [mitochondria] + cis-vaccenoyl-CoA [mitochondria] | several | - | - | -
(No1) | 6.82501e-06 prot_P49748 [extracellular] + pmet_HMR_3244 [mitochondria] → FADH2 [mitochondria] + trans,cis-octadeca-2,11-dienoyl-CoA [mitochondria] | several | - | - | -
(No2) | 1.44676e-05 prot_P11310 [extracellular] + pmet_HMR_3244 [mitochondria] → FADH2 [mitochondria] + trans,cis-octadeca-2,11-dienoyl-CoA [mitochondria] | several | - | - | -
(No3) | 2.86369e-08 prot_Q9H845 [extracellular] + pmet_HMR_3244 [mitochondria] → FADH2 [mitochondria] + trans,cis-octadeca-2,11-dienoyl-CoA [mitochondria] | several | - | - | -
(No1) | 2.38368e-06 prot_P40939 [extracellular] + pmet_HMR_3245 [mitochondria] → (S)-3-hydroxy-11-cis-octadecenoyl-CoA [mitochondria] | several | - | - | -
(No2) | 4.90167e-08 prot_P30084 [extracellular] + pmet_HMR_3245 [mitochondria] → (S)-3-hydroxy-11-cis-octadecenoyl-CoA [mitochondria] | several | - | - | -
(No1) | 1.52877e-07 prot_Q99714 [extracellular] + pmet_HMR_3246 [mitochondria] → 3-oxo-11-cis-octadecenoyl-CoA [mitochondria] + H+ [mitochondria] + NADH [mitochondria] | several | - | - | -
(No2) | 2.38368e-06 prot_P40939 [extracellular] + pmet_HMR_3246 [mitochondria] → 3-oxo-11-cis-octadecenoyl-CoA [mitochondria] + H+ [mitochondria] + NADH [mitochondria] | several | - | - | -
(No3) | 1.52877e-07 prot_Q16836 [extracellular] + pmet_HMR_3246 [mitochondria] → 3-oxo-11-cis-octadecenoyl-CoA [mitochondria] + H+ [mitochondria] + NADH [mitochondria] | several | - | - | -
(No1) | 2.38368e-06 prot_P40939 [extracellular] + pmet_HMR_3247 [mitochondria] → acetyl-CoA [mitochondria] + palmitoleoyl-CoA [mitochondria] | several | - | - | -
(No2) | 1.87688e-05 prot_P55084 [extracellular] + pmet_HMR_3247 [mitochondria] → acetyl-CoA [mitochondria] + palmitoleoyl-CoA [mitochondria] | several | - | - | -
(No3) | 1.87688e-05 prot_P42765 [extracellular] + pmet_HMR_3247 [mitochondria] → acetyl-CoA [mitochondria] + palmitoleoyl-CoA [mitochondria] | several | - | - | -
(No1) | 6.82501e-06 prot_P49748 [extracellular] + pmet_HMR_3250 [mitochondria] → FADH2 [mitochondria] + trans,cis-hexadeca-2,9-dienoyl-CoA [mitochondria] | several | - | - | -
(No2) | 1.44676e-05 prot_P11310 [extracellular] + pmet_HMR_3250 [mitochondria] → FADH2 [mitochondria] + trans,cis-hexadeca-2,9-dienoyl-CoA [mitochondria] | several | - | - | -
(No3) | 2.86369e-08 prot_Q9H845 [extracellular] + pmet_HMR_3250 [mitochondria] → FADH2 [mitochondria] + trans,cis-hexadeca-2,9-dienoyl-CoA [mitochondria] | several | - | - | -
(No1) | 2.38368e-06 prot_P40939 [extracellular] + pmet_HMR_3252 [mitochondria] → (S)-3-hydroxypalmitoleoyl-CoA [mitochondria] | several | - | - | -
(No2) | 4.90167e-08 prot_P30084 [extracellular] + pmet_HMR_3252 [mitochondria] → (S)-3-hydroxypalmitoleoyl-CoA [mitochondria] | several | - | - | -
(No1) | 1.52877e-07 prot_Q99714 [extracellular] + pmet_HMR_3254 [mitochondria] → 3-oxopalmitoleoyl-CoA [mitochondria] + H+ [mitochondria] + NADH [mitochondria] | several | - | - | -
(No2) | 2.38368e-06 prot_P40939 [extracellular] + pmet_HMR_3254 [mitochondria] → 3-oxopalmitoleoyl-CoA [mitochondria] + H+ [mitochondria] + NADH [mitochondria] | several | - | - | -
(No3) | 1.52877e-07 prot_Q16836 [extracellular] + pmet_HMR_3254 [mitochondria] → 3-oxopalmitoleoyl-CoA [mitochondria] + H+ [mitochondria] + NADH [mitochondria] | several | - | - | -
(No1) | 2.38368e-06 prot_P40939 [extracellular] + pmet_HMR_3256 [mitochondria] → (7Z)-tetradecenoyl-CoA [mitochondria] + acetyl-CoA [mitochondria] | several | - | - | -
(No2) | 1.87688e-05 prot_P55084 [extracellular] + pmet_HMR_3256 [mitochondria] → (7Z)-tetradecenoyl-CoA [mitochondria] + acetyl-CoA [mitochondria] | several | - | - | -
(No3) | 1.87688e-05 prot_P42765 [extracellular] + pmet_HMR_3256 [mitochondria] → (7Z)-tetradecenoyl-CoA [mitochondria] + acetyl-CoA [mitochondria] | several | - | - | -
(No1) | 6.82501e-06 prot_P49748 [extracellular] + pmet_HMR_3258 [mitochondria] → FADH2 [mitochondria] + trans,cis-myristo-2,7-dienoyl-CoA [mitochondria] | several | - | - | -
(No2) | 1.44676e-05 prot_P11310 [extracellular] + pmet_HMR_3258 [mitochondria] → FADH2 [mitochondria] + trans,cis-myristo-2,7-dienoyl-CoA [mitochondria] | several | - | - | -
(No3) | 2.86369e-08 prot_Q9H845 [extracellular] + pmet_HMR_3258 [mitochondria] → FADH2 [mitochondria] + trans,cis-myristo-2,7-dienoyl-CoA [mitochondria] | several | - | - | -
(No1) | 2.38368e-06 prot_P40939 [extracellular] + pmet_HMR_3260 [mitochondria] → cis-(3S)-hydroxytetradec-7-enoyl-CoA [mitochondria] | several | - | - | -
(No2) | 4.90167e-08 prot_P30084 [extracellular] + pmet_HMR_3260 [mitochondria] → cis-(3S)-hydroxytetradec-7-enoyl-CoA [mitochondria] | several | - | - | -
(No1) | 1.52877e-07 prot_Q99714 [extracellular] + pmet_HMR_3262 [mitochondria] → 3-oxomyrist-7-enoyl-CoA [mitochondria] + H+ [mitochondria] + NADH [mitochondria] | several | - | - | -
(No2) | 2.38368e-06 prot_P40939 [extracellular] + pmet_HMR_3262 [mitochondria] → 3-oxomyrist-7-enoyl-CoA [mitochondria] + H+ [mitochondria] + NADH [mitochondria] | several | - | - | -
(No3) | 1.52877e-07 prot_Q16836 [extracellular] + pmet_HMR_3262 [mitochondria] → 3-oxomyrist-7-enoyl-CoA [mitochondria] + H+ [mitochondria] + NADH [mitochondria] | several | - | - | -
(No1) | 2.38368e-06 prot_P40939 [extracellular] + pmet_HMR_3264 [mitochondria] → (5Z)-dodecenoyl-CoA [mitochondria] + acetyl-CoA [mitochondria] | several | - | - | -
(No2) | 1.87688e-05 prot_P55084 [extracellular] + pmet_HMR_3264 [mitochondria] → (5Z)-dodecenoyl-CoA [mitochondria] + acetyl-CoA [mitochondria] | several | - | - | -
(No3) | 1.87688e-05 prot_P42765 [extracellular] + pmet_HMR_3264 [mitochondria] → (5Z)-dodecenoyl-CoA [mitochondria] + acetyl-CoA [mitochondria] | several | - | - | -
(No1) | 5.68053e-08 prot_Q13011 [extracellular] + pmet_HMR_3272 [mitochondria] → (5Z)-dodecenoyl-CoA [mitochondria] | several | - | - | -
(No2) | 1.0175e-05 prot_P42126 [extracellular] + pmet_HMR_3272 [mitochondria] → (5Z)-dodecenoyl-CoA [mitochondria] | several | - | - | -
(No3) | 1.0175e-05 prot_O75521 [extracellular] + pmet_HMR_3272 [mitochondria] → (5Z)-dodecenoyl-CoA [mitochondria] | several | - | - | -
(No1) | 12.8601 prot_O15254 [extracellular] + pmet_HMR_3356 [peroxisome] → H2O2 [peroxisome] + trans,cis-2,13-eicosadienoyl-CoA [peroxisome] | several | - | - | -
(No1) | H2O [peroxisome] + trans,cis-2,13-eicosadienoyl-CoA [peroxisome] + 1.52877e-07 prot_Q08426 [extracellular] → 3(S)-hydroxy-13-cis-eicosenoyl-CoA [peroxisome] | several | - | EHHADH | -
(No2) | 12.8601 prot_Q15067 [extracellular] + pmet_HMR_3356 [peroxisome] → H2O2 [peroxisome] + trans,cis-2,13-eicosadienoyl-CoA [peroxisome] | several | - | - | -
(No1) | 1.52877e-07 prot_Q08426 [extracellular] + pmet_HMR_3358 [peroxisome] → 3-oxo-13-cis-eicosenoyl-CoA [peroxisome] + H+ [peroxisome] + NADH [peroxisome] | several | - | - | -
(No2) | 1.41723e-06 prot_P51659 [extracellular] + pmet_HMR_3358 [peroxisome] → 3-oxo-13-cis-eicosenoyl-CoA [peroxisome] + H+ [peroxisome] + NADH [peroxisome] | several | - | - | -
(No1) | 1.87688e-05 prot_P09110 [extracellular] + pmet_HMR_3359 [peroxisome] → acetyl-CoA [peroxisome] + cis-vaccenoyl-CoA [peroxisome] | several | - | - | -
(No2) | 1.87688e-05 prot_Q9ULV0 [extracellular] + pmet_HMR_3359 [peroxisome] → acetyl-CoA [peroxisome] + cis-vaccenoyl-CoA [peroxisome] | several | - | - | -
(No1) | 12.8601 prot_O15254 [extracellular] + pmet_HMR_3360 [peroxisome] → H2O2 [peroxisome] + trans,cis-octadeca-2,11-dienoyl-CoA [peroxisome] | several | - | - | -
(No1) | H2O [peroxisome] + trans,cis-octadeca-2,11-dienoyl-CoA [peroxisome] + 1.52877e-07 prot_Q08426 [extracellular] → (S)-3-hydroxy-11-cis-octadecenoyl-CoA [peroxisome] | several | - | EHHADH | -
(No2) | 12.8601 prot_Q15067 [extracellular] + pmet_HMR_3360 [peroxisome] → H2O2 [peroxisome] + trans,cis-octadeca-2,11-dienoyl-CoA [peroxisome] | several | - | - | -
(No1) | 1.52877e-07 prot_Q08426 [extracellular] + pmet_HMR_3362 [peroxisome] → 3-oxo-11-cis-octadecenoyl-CoA [peroxisome] + H+ [peroxisome] + NADH [peroxisome] | several | - | - | -
(No2) | 1.41723e-06 prot_P51659 [extracellular] + pmet_HMR_3362 [peroxisome] → 3-oxo-11-cis-octadecenoyl-CoA [peroxisome] + H+ [peroxisome] + NADH [peroxisome] | several | - | - | -
(No1) | 1.87688e-05 prot_P09110 [extracellular] + pmet_HMR_3363 [peroxisome] → acetyl-CoA [peroxisome] + palmitoleoyl-CoA [peroxisome] | several | - | - | -

Subsystem: Transport